Pathway: D-Amino acid metabolism - Chlamydia psittaci WS/RT/E30
KEGG pathway cpst00470
Organism: Chlamydia psittaci WS/RT/E30 (Prokaryotes > Bacteria > Chlamydiota > Chlamydia)
Genes are placed on KEGG's reference pathway by orthology. The organism may not use every step.
Class: Metabolism > Metabolism of other amino acids

Reactions:
D-Alanine => D-Alanyl-D-alanine. ATP + 2 D-Alanine <=> ADP + Orthophosphate + D-Alanyl-D-alanine (R01150, EC 6.3.2.4). Catalysed by D-alanine-D-alanine ligase: murC (B601_0920).
D-Glutamate => UDP-N-acetylmuramoyl-L-alanyl-D-glutamate. ATP + UDP-N-acetylmuramoyl-L-alanine + D-Glutamate <=> ADP + Orthophosphate + UDP-N-acetylmuramoyl-L-alanyl-D-glutamate (R02783, EC 6.3.2.9). Catalysed by UDP-N-acetylmuramoylalanine--D-glutamate ligase: murD (B601_0924).
LL-2,6-Diaminoheptanedioate <=> meso-2,6-Diaminoheptanedioate (R02735, EC 5.1.1.7). Catalysed by diaminopimelate epimerase: dapF (B601_0254).
